Citric acid cycle in Akkermansia muciniphila ATCC BAA 835
Subsystem of AGORA2 Akkermansia muciniphila ATCC BAA 835, a genome-scale metabolic model of Akkermansia muciniphila ATCC BAA 835, version 2.01. It holds 17 reactions and 14 genes.

1. aconitase (half-reaction A, Citrate hydro-lyase), EC 4.2.1.3
   Citrate ⇌ cis-Aconitate + H2O  (cytosol)
   Genes: 349741.23.peg.1070

2. aconitase (half-reaction B, Isocitrate hydro-lyase), EC 4.2.1.3
   cis-Aconitate + H2O ⇌ Isocitrate  (cytosol)
   Genes: 349741.23.peg.1070

3. Isocitrate Dehydrogenase (NADP), EC 1.1.1.42
   Isocitrate + NADP+ → 2-Oxoglutarate + CO2 + NADPH  (cytosol)
   Genes: 349741.6.2140_7.peg

4. 2-oxoglutarate dehydrogenase, EC 1.2.4.2
   2-Oxoglutarate + H+ + Thiamine diphosphate → 3-Carboxy-1-hydroxypropyl-ThPP + CO2  (cytosol)
   Genes: 349741.6.1919_12.peg or 349741.6.1920_11.peg

5. 3-Carboxy-1-hydroxypropyl-ThPP:lipoamide, EC 1.2.4.2
   3-Carboxy-1-hydroxypropyl-ThPP + lipoamide ⇌ S-Succinyldihydrolipoamide + Thiamine diphosphate  (cytosol)
   Genes: 349741.6.1919_12.peg or 349741.6.1920_11.peg

6. Oxaloacetate synthase, reversible, EC 2.3.3.1, 2.3.3.3, 4.1.3.7
   Citrate + CoA + H+ ⇌ Acetyl-CoA + H2O + Oxaloacetate  (cytosol)
   Genes: 349741.6.1788.peg

7. Malate Dehydrogenase, EC 1.1.1.299, 1.1.1.37
   L-malate + NAD+ ⇌ H+ + NADH + Oxaloacetate  (cytosol)
   Genes: 349741.6.1630_38.peg

8. succinate dehyrdogenase, EC 1.3.99.1
   FADH2 + Ubiquinone-8 ⇌ FAD + Ubiquinol-8  (cytosol)
   Genes: 349741.23.peg.1159 and 349741.23.peg.1160

9. fumarate reductase, EC 1.3.99.1
   Fumarate + Menaquinol 8 → Menaquinone 8 + Succinate  (cytosol)
   Genes: 349741.6.1113_23.peg or 349741.6.1114_22.peg or 349741.6.1115_25_32.peg

10. succinate dehydrogenase (irreversible) (menaquinone8)
   Menaquinone 8 + Succinate → Fumarate + Menaquinol 8  (cytosol)
   Genes: 349741.6.1115_25_32.peg

11. fumarate reductase, EC 1.3.99.1
   2-Demethylmenaquinol 8 + Fumarate → 2-Demethylmenaquinone 8 + Succinate  (cytosol)
   Genes: 349741.6.1113_23.peg or 349741.6.1114_22.peg or 349741.6.1115_25_32.peg

12. succinate dehydrogenase
   FAD + Succinate → FADH2 + Fumarate  (cytosol)
   Genes: 349741.23.peg.1159 and 349741.23.peg.1160

13. fumarate reductase, EC 1.3.99.1
   Fumarate + Ubiquinol-8 → Ubiquinone-8 + Succinate  (cytosol)

14. succinate dehydrogenase (irreversible), EC 1.3.5.2
   Ubiquinone-8 + Succinate → Fumarate + Ubiquinol-8  (cytosol)
   Genes: 349741.6.1115_25_32.peg

15. Fumarase, EC 4.2.1.2
   Fumarate + H2O ⇌ L-malate  (cytosol)
   Genes: 349741.6.2455_37.peg

16. succinyl-CoA synthetase (ADP-forming), EC 6.2.1.5
   ATP + CoA + Succinate ⇌ ADP + phosphate + Succinyl-CoA  (cytosol)
   Genes: 349741.6.1942_20.peg or 349741.6.1943_21.peg

17. succinyl-CoA:enzyme N6-(dihydrolipoyl)lysine S-succinyltransferase, irreversible
   dihydrolipoamide + Succinyl-CoA → S-Succinyldihydrolipoamide + CoA  (cytosol)
   Genes: 349741.6.1919_12.peg or 349741.6.1920_11.peg